One subsystem of Path2Models BMID000000140591, a genome-scale metabolic model of Liberibacter solanacearum (strain CLso-ZC1): 18 reactions and 22 genes.
The model assigns no subsystems; reactions are grouped by the KEGG pathway of their KEGG reaction, so a group may be only a fragment of its pathway. Arrows are two-way because the pipeline did not curate directions.

1. ATP:L-aspartate 4-phosphotransferase, EC 2.7.2.4
   ATP + L-aspartate(1-) <=> 4-phosphonato-L-aspartic acid(2-) + ADP  (intracellular)
   Genes: CKC_RS04615 [CKC_04785] or MetaCyc_GHHM_999_MONOMER

2. L-Aspartate-4-semialdehyde:NADP+ oxidoreductase (phosphorylating), EC 1.2.1.11
   H(+) + 4-phosphonato-L-aspartic acid(2-) + NADPH <=> L-aspartate 4-semialdehyde + NADP(+) + phosphate  (intracellular)
   Genes: CKC_RS02555 [CKC_02605] or MetaCyc_GHHM_543_MONOMER

3. L-Homoserine:NAD+ oxidoreductase, EC 1.1.1.3
   H(+) + NADH(2-) + L-aspartate 4-semialdehyde <=> L-homoserine zwitterion + NAD(+)  (intracellular)
   Genes: CKC_RS04470 [CKC_04665]

4. ATP:L-homoserine O-phosphotransferase, EC 2.7.1.39
   H(+) + O-phosphonato-L-homoserine(2-) + ADP <=> ATP + L-homoserine zwitterion  (intracellular)
   Genes: CKC_RS01270 [CKC_01335] or MetaCyc_GHHM_273_MONOMER

5. L-homoserine:NADP+ oxidoreductase, EC 1.1.1.3
   H(+) + L-aspartate 4-semialdehyde + NADPH <=> L-homoserine zwitterion + NADP(+)  (intracellular)
   Genes: CKC_RS04470 [CKC_04665] or MetaCyc_GHHM_969_MONOMER

6. dihydrolipoylprotein:NAD+ oxidoreductase, EC 1.8.1.4
   H(+) + NADH(2-) + lipoylprotein <=> dihydrolipoylprotein + NAD(+)  (intracellular)
   Genes: lpdA [CKC_02320] or lpdA [CKC_03215]

7. S-aminomethyldihydrolipoylprotein:(6S)-tetrahydrofolate aminomethyltransferase (ammonia-forming), EC 2.1.2.10
   NH4(+) + dihydrolipoylprotein + (6R)-5,10-methylenetetrahydrofolate <=> (6S)-5,6,7,8-tetrahydrofolate + S(8)-aminomethyldihydrolipoylprotein  (intracellular)
   Genes: glyA [CKC_02395]

8. 5,10-Methylenetetrahydrofolate:glycine hydroxymethyltransferase, EC 2.1.2.1
   (6R)-5,10-methylenetetrahydrofolate + H2O + glycine <=> L-serine + (6S)-5,6,7,8-tetrahydrofolate  (intracellular)
   Genes: glyA [CKC_02395] or MetaCyc_GHHM_498_MONOMER

9. O-phospho-L-serine phosphohydrolase, EC 3.1.3.2, 3.1.3.26, 3.1.3.3, 3.1.3.8
   H2O + O-phospho-L-serine <=> L-serine + phosphate  (intracellular)
   Genes: serB [CKC_03745] or MetaCyc_GHHM_781_MONOMER

10. CDP-diacylglycerol:L-serine 3-phosphatidyltransferase, EC 2.7.8.8
   H(+) + CMP + 3-sn-phosphatidyl-L-serine <=> a CDP-diacylglycerol + L-serine  (intracellular)
   Genes: pssA [CKC_00105] or MetaCyc_GHHM_22_MONOMER

11. L-Serine:glyoxylate aminotransferase, EC 2.6.1.45
   L-serine + glyoxylate <=> glycine + 3-hydroxypyruvate  (intracellular)
   Genes: glyA [CKC_02395]

12. succinyl-CoA:glycine C-succinyltransferase (decarboxylating), EC 2.3.1.37
   H(+) + glycine + succinyl-CoA(5-) <=> CoA + CO(2) + 5-aminolevulinate  (intracellular)
   Genes: hemA [CKC_00275]

13. sarcosine:oxygen oxidoreductase (demethylating), EC 1.5.3.1
   H2O + sarcosine + dioxygen <=> hydrogen peroxide + glycine + formaldehyde  (intracellular)

14. 3-Phospho-D-glycerate:NAD+ 2-oxidoreductase, EC 1.1.1.95
   H(+) + NADH(2-) + 3-phospho-hydroxypyruvate <=> 3-phospho-D-glycerate + NAD(+)  (intracellular)

15. 2-Phospho-D-glycerate 2,3-phosphomutase, EC 5.4.2.1, 5.4.2.4
   3-phospho-D-glycerate <=> 2-phospho-D-glycerate  (intracellular)
   Genes: CKC_RS05285 [CKC_05470] or MetaCyc_GHHM_1141_MONOMER

16. 3-Phosphoserine:2-oxoglutarate aminotransferase, EC 2.6.1.52
   2-oxoglutarate + O-phospho-L-serine <=> 3-phospho-hydroxypyruvate + L-glutamate  (intracellular)
   Genes: CKC_RS04885 [CKC_05045] or MetaCyc_GHHM_1055_MONOMER

17. O-phospho-L-homoserine phosphate-lyase (adding water;L-threonine-forming), EC 4.2.3.1, 4.2.99.2
   O-phosphonato-L-homoserine(2-) + H2O <=> L-threonine zwitterion + phosphate  (intracellular)
   Genes: thrC [CKC_01680] or MetaCyc_GHHM_349_MONOMER

18. Creatine amidinohydrolase, EC 3.5.3.3
   H2O + creatine zwitterion <=> urea + sarcosine  (intracellular)

Subsystem: Glycine, serine and threonine metabolism